# Cardiolipin Biosynthesis CL(i-13:0/a-21:0/18:2(9Z,11Z)/i-17:0) (SMP0056245, PW057163)

Organism: Homo sapiens
Category: Disease

## Summary
Cardiolipin (CL) is an important component of the inner mitochondrial membrane where it constitutes about 20% of the total lipid composition. It is essential for the optimal function of numerous enzymes that are involved in mitochondrial energy metabolism. (Wikipedia) Cardiolipin biosynthesis occurs mainly in the mitochondria, but there also exists an alternative synthesis route for CDP-diacylglycerol that takes place in the endoplasmic reticulum. This second route may supplement this pathway. All membrane-localized enzymes are coloured dark green in the image. First, dihydroxyacetone phosphate (or glycerone phosphate) from glycolysis is used by the cytosolic enzyme glycerol-3-phosphate dehydrogenase [NAD(+)] to synthesize sn-glycerol 3-phosphate. Second, the mitochondrial outer membrane enzyme glycerol-3-phosphate acyltransferase esterifies an acyl-group to the sn-1 position of sn-glycerol 3-phosphate to form 1-acyl-sn-glycerol 3-phosphate (lysophosphatidic acid or LPA). Third, the enzyme 1-acyl-sn-glycerol-3-phosphate acyltransferase converts LPA into phosphatidic acid (PA or 1,2-diacyl-sn-glycerol 3-phosphate) by esterifying an acyl-group to the sn-2 position of the glycerol backbone. PA is then transferred to the inner mitochondrial membrane to continue cardiolipin synthesis. Fourth, magnesium-dependent phosphatidate cytidylyltransferase catalyzes the conversion of PA into CDP-diacylglycerol. Fifth, CDP-diacylglycerol--glycerol-3-phosphate 3-phosphatidyltransferase synthesizes phosphatidylglycerophosphate (PGP). Sixth, phosphatidylglycerophosphatase and protein-tyrosine phosphatase dephosphorylates PGP to form phosphatidylglycerol (PG). Last, cardiolipin synthase catalyzes the synthesis of cardiolipin by transferring a phosphatidyl group from a second CDP-diacylglycerol to PG. It requires a divalent metal cation cofactor. Newly synthesized cardiolipins undergo remodeling, a process carried out by the enzyme tafazzin. A mutated tafazzin gene disrupts this post-synthetic remodeling and causes Barth syndrome (BTHS), an X-linked human disease (PMID: 16973164). BTHS patients seem to lack acyl specificity and consequently, many potential cardiolipin species can exist (PMID: 16226238).

## Proteins
Phosphatidate cytidylyltransferase 2 (CDS2, O95674); Cardiolipin synthase (CRLS1, Q9UJA2); CDP-diacylglycerol--glycerol-3-phosphate 3-phosphatidyltransferase, mitochondrial (PGS1, Q32NB8); Glycerol-3-phosphate acyltransferase 1, mitochondrial (GPAM, Q9HCL2); Glycerol-3-phosphate dehydrogenase [NAD(+)], cytoplasmic (GPD1, P21695); Phosphatidylglycerophosphatase and protein-tyrosine phosphatase 1 (PTPMT1, Q8WUK0); 1-acyl-sn-glycerol-3-phosphate acyltransferase epsilon (AGPAT5, Q9NUQ2)

## Metabolites
Anteisoheneicosanoyl-CoA; CDP-DG(18:2(9Z,11Z)/i-17:0); CDP-DG(i-13:0/a-21:0); CL(i-13:0/a-21:0/18:2(9Z,11Z)/i-17:0); Coenzyme A; Cytidine monophosphate; Cytidine triphosphate; Dihydroxyacetone phosphate; Glycerol 3-phosphate; Hydrogen Ion; Isotridecanoyl-CoA; LPA(i-13:0/0:0); NAD; NADH; PA(i-13:0/a-21:0); PG(i-13:0/a-21:0); PGP(i-13:0/a-21:0); Phosphate; Pyrophosphate; Water

## Reactions and transport
1. NADH + Dihydroxyacetone phosphate + Hydrogen Ion => NAD + Glycerol 3-phosphate; catalysed by Glycerol-3-phosphate dehydrogenase [NAD(+)], cytoplasmic (GPD1)
2. Isotridecanoyl-CoA + Glycerol 3-phosphate => Coenzyme A + LPA(i-13:0/0:0); catalysed by Glycerol-3-phosphate acyltransferase 1, mitochondrial (GPAM)
3. LPA(i-13:0/0:0) + Anteisoheneicosanoyl-CoA => Coenzyme A + PA(i-13:0/a-21:0); catalysed by 1-acyl-sn-glycerol-3-phosphate acyltransferase epsilon (AGPAT5)
4. Cytidine triphosphate + PA(i-13:0/a-21:0) => Pyrophosphate + CDP-DG(i-13:0/a-21:0); catalysed by Phosphatidate cytidylyltransferase 2 (CDS2); EC 2.7.7.41
5. CDP-DG(i-13:0/a-21:0) + Glycerol 3-phosphate => Cytidine monophosphate + PGP(i-13:0/a-21:0); catalysed by CDP-diacylglycerol--glycerol-3-phosphate 3-phosphatidyltransferase, mitochondrial (PGS1); EC 2.7.8.5
6. PGP(i-13:0/a-21:0) + Water => PG(i-13:0/a-21:0) + Phosphate; catalysed by Phosphatidylglycerophosphatase and protein-tyrosine phosphatase 1 (PTPMT1)
7. PG(i-13:0/a-21:0) + CDP-DG(18:2(9Z,11Z)/i-17:0) => Cytidine monophosphate + CL(i-13:0/a-21:0/18:2(9Z,11Z)/i-17:0); catalysed by Cardiolipin synthase (CRLS1)

## Linked pathways
Glycolysis via Dihydroxyacetone phosphate

## References
PMID 16678169, PMID 21173190, PMID 22409430, PMID 18238778, PMID 16460752, PMID 24549054, PMID 7772607, PMID 14702039, PMID 17974005